One subsystem of 1496.6008.PATRIC.KEGGprot.bhi (csbl/cdifficile_diet_interactions), a genome-scale metabolic model of an organism or community that the file does not name: 5 reactions and 6 genes.
The model file names no subsystems; reactions are grouped by the subsystem or pathway that their identifiers have in BiGG, VMH, KEGG or MetaCyc, so a group may be only a fragment of its pathway.
Gene identifiers with a prefix, such as oho:Oweho_1258, appear to be sequence matches in KEGG and can belong to other species.

- 3-phosphoadenylylsulfate + H2O -> APS + Phosphate in the cytosol. 3'-Phospho-5'-Adenylyl Sulfate 3'-Phosphohydrolase (EC 3.1.3.7), encoded by oho:Oweho_1258 or cdc:CD196_1175.
- trdrd + 3-phosphoadenylylsulfate <-> Sulfite + trdox + Adenosine 3-5-bisphosphate + H+ in the cytosol. Phosphoadenylyl-Sulfate Reductase (Thioredoxin) (EC 1.8.4.8), encoded by mif:Metin_0436.
- Alkanesulfonate + O2 + FMNH2 <-> H2O + FMN + Sulfite + RCHO in the cytosol. alkanesulfonate, reduced-FMN:oxygen oxidoreductase (EC 1.14.14.5), encoded by pam:PANA_1376.
- HCN + H2S2O3 <-> Thiocyanate + H+ + Sulfite in the cytosol. thiosulfate:cyanide sulfurtranserase (EC 2.8.1.1), encoded by cdf:CD630_15350.
- Methyl sulfide + H2O + mql7 <-> DMSO + Menaquinol in the cytosol. dimethyl sulfide:menaquinone oxidoreductase (EC 1.8.5.3), encoded by vfi:VF_A0081.

Genes: oho:Oweho_1258, cdc:CD196_1175, mif:Metin_0436, vfi:VF_A0081, pam:PANA_1376, cdf:CD630_15350

Subsystem: Sulfur metabolism